A KEGG organism pathway
Organism: Phytohabitans suffuscus (Prokaryotes > Bacteria > Actinomycetota > Phytohabitans)
Projected from a reference pathway through KEGG orthologs, so not all of it need apply to this organism.

Reaction sequence 1:
1. D-Fructose 6-phosphate => D-Glucosamine 6-phosphate. L-Glutamine + D-Fructose 6-phosphate <=> L-Glutamate + D-Glucosamine 6-phosphate (R00768, EC 2.6.1.16). Catalysed by glutamine---fructose-6-phosphate transaminase (isomerizing): glmS (Psuf_041100), Psuf_043520.
2. D-Glucosamine 6-phosphate => alpha-D-Glucosamine 1-phosphate. alpha-D-Glucosamine 1-phosphate <=> D-Glucosamine 6-phosphate (R02060, EC 5.4.2.10). Catalysed by phosphoglucosamine mutase: glmM (Psuf_041070).
3. alpha-D-Glucosamine 1-phosphate => N-Acetyl-alpha-D-glucosamine 1-phosphate. Acetyl-CoA + alpha-D-Glucosamine 1-phosphate <=> CoA + N-Acetyl-alpha-D-glucosamine 1-phosphate (R05332, EC 2.3.1.157). Catalysed by bifunctional UDP-N-acetylglucosamine pyrophosphorylase / glucosamine-1-phosphate N-acetyltransferase: Psuf_026380.
4. N-Acetyl-alpha-D-glucosamine 1-phosphate => UDP-N-acetyl-alpha-D-glucosamine. UTP + N-Acetyl-alpha-D-glucosamine 1-phosphate <=> Diphosphate + UDP-N-acetyl-alpha-D-glucosamine (R00416, EC 2.7.7.23). Catalysed by bifunctional UDP-N-acetylglucosamine pyrophosphorylase / glucosamine-1-phosphate N-acetyltransferase: Psuf_026380.
5. UDP-N-acetyl-alpha-D-glucosamine => UDP-N-acetyl-3-(1-carboxyvinyl)-D-glucosamine. Phosphoenolpyruvate + UDP-N-acetyl-alpha-D-glucosamine <=> UDP-N-acetyl-3-(1-carboxyvinyl)-D-glucosamine + Orthophosphate (R00660, EC 2.5.1.7). Catalysed by UDP-N-acetylglucosamine 1-carboxyvinyltransferase: murA_1 (Psuf_013220), murA_2 (Psuf_019540).
6. UDP-N-acetyl-3-(1-carboxyvinyl)-D-glucosamine => UDP-N-acetylmuramate. UDP-N-acetylmuramate + NAD+ <=> UDP-N-acetyl-3-(1-carboxyvinyl)-D-glucosamine + NADH + H+ (R03191, EC 1.3.1.98). Catalysed by UDP-N-acetylmuramate dehydrogenase: murB (Psuf_027850). Alternatively: UDP-N-acetylmuramate + NADP+ <=> UDP-N-acetyl-3-(1-carboxyvinyl)-D-glucosamine + NADPH + H+ (R03192, EC 1.3.1.98). Catalysed by UDP-N-acetylmuramate dehydrogenase: murB.

Reaction sequence 2:
1. D-Fructose 6-phosphate <=> D-Mannose 6-phosphate. D-Mannose 6-phosphate <=> D-Fructose 6-phosphate (R00772, EC 5.3.1.8). Catalysed by mannose-6-phosphate isomerase: manA_1 (Psuf_012170), Psuf_023590, manA_2 (Psuf_083340); glucose/mannose-6-phosphate isomerase: Psuf_023610.
2. D-Mannose 6-phosphate <=> D-Mannose 1-phosphate (R01818, EC 5.4.2.8). Catalysed by phosphomannomutase: Psuf_025810.
3. D-Mannose 1-phosphate => GDP-mannose. GTP + D-Mannose 1-phosphate <=> Diphosphate + GDP-mannose (R00885, EC 2.7.7.13). Catalysed by mannose-1-phosphate guanylyltransferase: Psuf_092520; mannose-1-phosphate guanylyltransferase: Psuf_024100.
4. GDP-mannose => GDP-4-dehydro-6-deoxy-D-mannose. GDP-mannose <=> GDP-4-dehydro-6-deoxy-D-mannose + H2O (R00888, EC 4.2.1.47). Catalysed by GDPmannose 4,6-dehydratase: gmdA (Psuf_011640), gmd (Psuf_083460).
5. GDP-4-dehydro-6-deoxy-D-mannose => GDP-4-amino-4,6-dideoxy-alpha-D-mannose. GDP-4-amino-4,6-dideoxy-alpha-D-mannose + 2-Oxoglutarate <=> GDP-4-dehydro-6-deoxy-D-mannose + L-Glutamate (R10460, EC 2.6.1.102). Catalysed by perosamine synthetase: per (Psuf_011620).

Reaction sequence 3:
1. alpha-D-Glucose => alpha-D-Glucose 6-phosphate. ATP + alpha-D-Glucose <=> ADP + alpha-D-Glucose 6-phosphate (R01786, EC 2.7.1.2). Catalysed by glucokinase: Psuf_012760, Psuf_028710, Psuf_065060, Psuf_092570. Alternatively: Polyphosphate + alpha-D-Glucose <=> Polyphosphate + alpha-D-Glucose 6-phosphate (R02189, EC 2.7.1.63). Catalysed by polyphosphate glucokinase: Psuf_009050.
2. alpha-D-Glucose 6-phosphate => D-Glucose 1-phosphate. D-Glucose 1-phosphate <=> alpha-D-Glucose 6-phosphate (R00959, EC 5.4.2.2). Catalysed by phosphoglucomutase: Psuf_023640.
3. D-Glucose 1-phosphate => UDP-glucose. UTP + D-Glucose 1-phosphate <=> Diphosphate + UDP-glucose (R00289, EC 2.7.7.9). Catalysed by UTP--glucose-1-phosphate uridylyltransferase: Psuf_026750.

Reaction sequence 4:
1. D-Glucose 1-phosphate => dTDP-glucose. dTTP + D-Glucose 1-phosphate <=> Diphosphate + dTDP-glucose (R02328, EC 2.7.7.24). Catalysed by glucose-1-phosphate thymidylyltransferase: rmlA (Psuf_087340).
2. dTDP-glucose => dTDP-4-oxo-6-deoxy-D-glucose. dTDP-glucose <=> dTDP-4-oxo-6-deoxy-D-glucose + H2O (R06513, EC 4.2.1.46). Catalysed by dTDP-glucose 4,6-dehydratase: Psuf_033360, rfbB_1 (Psuf_058120), rfbB_2 (Psuf_087350).
3. dTDP-4-oxo-6-deoxy-D-glucose <=> dTDP-4-dehydro-beta-L-rhamnose (R06514, EC 5.1.3.13). Catalysed by dTDP-4-dehydrorhamnose 3,5-epimerase: rmlC (Psuf_087320).
4. dTDP-4-dehydro-beta-L-rhamnose => dTDP-L-rhamnose. dTDP-L-rhamnose + NADP+ <=> dTDP-4-dehydro-beta-L-rhamnose + NADPH + H+ (R02777, EC 1.1.1.133). Catalysed by dTDP-4-dehydrorhamnose reductase: rfbD (Psuf_087360).

Reaction sequence 5:
1. UDP-N-acetyl-alpha-D-glucosamine => UDP-2-acetamido-2,6-dideoxy-beta-L-arabino-hexos-4-ulose. UDP-N-acetyl-alpha-D-glucosamine <=> UDP-2-acetamido-2,6-dideoxy-beta-L-arabino-hexos-4-ulose + H2O (R09697, EC 4.2.1.115). Catalysed by UDP-N-acetylglucosamine 4,6-dehydratase: capE (Psuf_011550).
2. UDP-2-acetamido-2,6-dideoxy-beta-L-arabino-hexos-4-ulose <=> UDP-2-acetamido-2,6-dideoxy-beta-L-lyxo-4-hexulose (R12553, EC 1.1.1.367). Catalysed by UDP-2-acetamido-2,6-beta-L-arabino-hexul-4-ose reductase: Psuf_011570.
3. UDP-2-acetamido-2,6-dideoxy-beta-L-lyxo-4-hexulose => UDP-2-acetamido-2,6-dideoxy-beta-L-talose. UDP-2-acetamido-2,6-dideoxy-beta-L-lyxo-4-hexulose + NADPH + H+ <=> UDP-2-acetamido-2,6-dideoxy-beta-L-talose + NADP+ (R12552, EC 1.1.1.367). Catalysed by UDP-2-acetamido-2,6-beta-L-arabino-hexul-4-ose reductase: Psuf_011570.
4. UDP-2-acetamido-2,6-dideoxy-beta-L-talose <=> UDP-N-acetyl-beta-L-fucosamine (R10676, EC 5.1.3.28). Catalysed by UDP-N-acetyl-L-fucosamine synthase: Psuf_011590.

Reaction sequence 6 (genes listed for only part of it):
1. Sedoheptulose 7-phosphate <=> D-glycero-beta-D-manno-Heptose 7-phosphate (R05645, EC 5.3.1.28). Catalysed by D-sedoheptulose 7-phosphate isomerase: gmhA (Psuf_007800), Psuf_092500, Psuf_092580.
2. D-glycero-beta-D-manno-Heptose 7-phosphate => D-glycero-beta-D-manno-Heptose 1,7-bisphosphate. ATP + D-glycero-beta-D-manno-Heptose 7-phosphate <=> ADP + D-glycero-beta-D-manno-Heptose 1,7-bisphosphate (R05646, EC 2.7.1.167). Catalysed by D-beta-D-heptose 7-phosphate kinase / D-beta-D-heptose 1-phosphate adenosyltransferase: hldE_1 (Psuf_007790), hldE_2 (Psuf_081700).
3. D-glycero-beta-D-manno-Heptose 1,7-bisphosphate => D-glycero-beta-D-manno-Heptose 1-phosphate. Reaction R05647. No gene is listed for this step.
4. D-glycero-beta-D-manno-Heptose 1-phosphate => ADP-D-glycero-beta-D-manno-heptose. ATP + D-glycero-beta-D-manno-Heptose 1-phosphate <=> Diphosphate + ADP-D-glycero-beta-D-manno-heptose (R05644, EC 2.7.7.70). Catalysed by D-beta-D-heptose 7-phosphate kinase / D-beta-D-heptose 1-phosphate adenosyltransferase: hldE_1, hldE_2.
5. ADP-D-glycero-beta-D-manno-heptose => ADP-L-glycero-beta-D-manno-heptose. Reaction R05176. No gene is listed for this step.

Reaction sequence 7 (genes listed for only part of it):
1. dTDP-4-oxo-6-deoxy-D-glucose => dTDP-3,4-dioxo-2,6-dideoxy-D-glucose. dTDP-4-oxo-6-deoxy-D-glucose <=> dTDP-3,4-dioxo-2,6-dideoxy-D-glucose + H2O (R05518, EC 4.2.1.159). Catalysed by dTDP-4-dehydro-6-deoxy-alpha-D-glucopyranose 2,3-dehydratase: Psuf_058320, Psuf_058570.
2. dTDP-3,4-dioxo-2,6-dideoxy-D-glucose => dTDP-4-oxo-2,6-dideoxy-D-allose. dTDP-3,4-dioxo-2,6-dideoxy-D-glucose + NADPH + H+ <=> dTDP-4-oxo-2,6-dideoxy-D-allose + NADP+ (R11051, EC 1.1.1.-). Catalysed by NDP-hexose C3-ketoreductase / dTDP-4-oxo-2-deoxy-alpha-D-pentos-2-ene 2,3-reductase: Psuf_058590.
3. dTDP-4-oxo-2,6-dideoxy-D-allose => dTDP-4-oxo-2,6-dideoxy-L-mannose. Reaction R06433. No gene is listed for this step.
4. dTDP-4-oxo-2,6-dideoxy-L-mannose => dTDP-3-O-methyl-4-oxo-2,6-dideoxy-L-mannose. S-Adenosyl-L-methionine + dTDP-4-oxo-2,6-dideoxy-L-mannose <=> S-Adenosyl-L-homocysteine + dTDP-3-O-methyl-4-oxo-2,6-dideoxy-L-mannose (R11041, EC 2.1.1.-). Catalysed by 3-O-methyltransferase: Psuf_058580.
5. dTDP-3-O-methyl-4-oxo-2,6-dideoxy-L-mannose => dTDP-L-oleandrose. Reaction R11042. No gene is listed for this step.

Reaction sequence 8 (genes listed for only part of it):
1. dTDP-4-oxo-6-deoxy-D-glucose => dTDP-4-amino-4,6-dideoxy-D-glucose. Reaction R02773. No gene is listed for this step.
2. dTDP-4-amino-4,6-dideoxy-D-glucose => dTDP-3-oxo-4,6-dideoxy-D-glucose. Reaction R08583. No gene is listed for this step.
3. dTDP-3-oxo-4,6-dideoxy-D-glucose => dTDP-3-amino-3,4,6-trideoxy-D-glucose. dTDP-3-oxo-4,6-dideoxy-D-glucose + L-Glutamate <=> dTDP-3-amino-3,4,6-trideoxy-D-glucose + 2-Oxoglutarate (R06426, EC 2.6.1.106). Catalysed by dTDP-3-amino-2,3,6-trideoxy-4-keto-D-glucose/dTDP-3-amino-3,4,6-trideoxy-alpha-D-glucose/dTDP-2,6-dideoxy-D-kanosamine transaminase: gnnB (Psuf_016700), Psuf_058220.
4. dTDP-3-amino-3,4,6-trideoxy-D-glucose => dTDP-D-desosamine. dTDP-3-amino-3,4,6-trideoxy-D-glucose + 2 S-Adenosyl-L-methionine <=> dTDP-D-desosamine + 2 S-Adenosyl-L-homocysteine (R06427, EC 2.1.1.234). Catalysed by dTDP-3-amino-3,4,6-trideoxy-alpha-D-glucopyranose N,N-dimethyltransferase: Psuf_058140, Psuf_058430.

Reaction sequence 9 (genes listed for only part of it):
1. Sedoheptulose 7-phosphate <=> D-glycero-alpha-D-manno-Heptose 7-phosphate (R09769, EC 5.3.1.28). Catalysed by D-sedoheptulose 7-phosphate isomerase: gmhA, Psuf_092500, Psuf_092580.
2. D-glycero-alpha-D-manno-Heptose 7-phosphate => D-glycero-alpha-D-manno-Heptose 1,7-bisphosphate. D-glycero-alpha-D-manno-Heptose 7-phosphate + ATP <=> D-glycero-alpha-D-manno-Heptose 1,7-bisphosphate + ADP (R09770, EC 2.7.1.168). Catalysed by D-glycero-alpha-D-manno-heptose-7-phosphate kinase: Psuf_092480.
3. D-glycero-alpha-D-manno-Heptose 1,7-bisphosphate => D-glycero-alpha-D-manno-Heptose 1-phosphate. Reaction R09771. No gene is listed for this step.
4. D-glycero-alpha-D-manno-Heptose 1-phosphate => GDP-D-glycero-alpha-D-manno-heptose. Reaction R09772. No gene is listed for this step.

Reaction sequence 10 (genes listed for only part of it):
1. UDP-glucose => UDP-glucuronate. UDP-glucose + H2O + 2 NAD+ <=> UDP-glucuronate + 2 NADH + 2 H+ (R00286, EC 1.1.1.22). Catalysed by UDPglucose 6-dehydrogenase: Psuf_024190, Psuf_086890.
2. UDP-glucuronate => UDP-D-xylose. UDP-glucuronate <=> UDP-D-xylose + CO2 (R01384, EC 4.1.1.35). Catalysed by UDP-glucuronate decarboxylase: Psuf_088810.
3. UDP-D-xylose <=> UDP-L-arabinose. Reaction R01473. No gene is listed for this step.

Further reactions:
* dTDP-3,4-dioxo-2,6-dideoxy-D-glucose => dTDP-3-amino-2,3,6-trideoxy-4-keto-D-glucose. dTDP-3,4-dioxo-2,6-dideoxy-D-glucose + L-Glutamate <=> dTDP-3-amino-2,3,6-trideoxy-4-keto-D-glucose + 2-Oxoglutarate (R06631, EC 2.6.1.-). Catalysed by dTDP-3-amino-2,3,6-trideoxy-4-keto-D-glucose/dTDP-3-amino-3,4,6-trideoxy-alpha-D-glucose/dTDP-2,6-dideoxy-D-kanosamine transaminase: gnnB, Psuf_058220.
* UDP-N-acetyl-alpha-D-glucosamine => UDP-N-acetyl-2-amino-2-deoxy-D-glucuronate. UDP-N-acetyl-alpha-D-glucosamine + 2 NAD+ + H2O <=> UDP-N-acetyl-2-amino-2-deoxy-D-glucuronate + 2 NADH + 2 H+ (R00421, EC 1.1.1.136). Catalysed by UDP-N-acetyl-D-glucosamine dehydrogenase: Psuf_011490.
* dTDP-3-oxo-2,6-dideoxy-D-glucose <=> dTDP-2,6-dideoxy-D-kanosamine (R08928). Catalysed by dTDP-3-amino-2,3,6-trideoxy-4-keto-D-glucose/dTDP-3-amino-3,4,6-trideoxy-alpha-D-glucose/dTDP-2,6-dideoxy-D-kanosamine transaminase: gnnB, Psuf_058220.
* alpha-D-Galactose 1-phosphate => UDP-alpha-D-galactose. UDP-glucose + alpha-D-Galactose 1-phosphate <=> D-Glucose 1-phosphate + UDP-alpha-D-galactose (R00955, EC 2.7.7.12). Catalysed by UDPglucose--hexose-1-phosphate uridylyltransferase: Psuf_041930.
* UDP-N-acetyl-D-mannosamine => UDP-N-acetyl-D-mannosaminouronate. UDP-N-acetyl-D-mannosamine + 2 NAD+ + H2O <=> UDP-N-acetyl-D-mannosaminouronate + 2 NADH + 2 H+ (R03317, EC 1.1.1.336). Catalysed by UDP-N-acetyl-D-mannosaminuronic acid dehydrogenase: Psuf_046950, Psuf_064300.
* UDP-glucose <=> UDP-alpha-D-galactose (R00291, EC 5.1.3.2). Catalysed by UDP-glucose 4-epimerase: Psuf_011520, Psuf_026270, Psuf_027610, galE_1 (Psuf_033750), Psuf_046860, Psuf_046930, Psuf_064320.
* dTDP-3-amino-2,3,6-trideoxy-4-keto-D-glucose => dTDP-3-amino-2,3,6-trideoxy-C-methyl-D-erythro-hexopyranos-4-ulose. dTDP-3-amino-2,3,6-trideoxy-4-keto-D-glucose + S-Adenosyl-L-methionine <=> dTDP-3-amino-2,3,6-trideoxy-C-methyl-D-erythro-hexopyranos-4-ulose + S-Adenosyl-L-homocysteine (R06627). Catalysed by methylation protein EvaC: Psuf_058300.
* alpha-D-Glucose 6-phosphate <=> D-Fructose 6-phosphate (R13199, EC 5.3.1.9). Catalysed by glucose-6-phosphate isomerase: pgi (Psuf_007480), pgi2 (Psuf_045190); glucose/mannose-6-phosphate isomerase: Psuf_023610.
* D-Fructose => D-Fructose 6-phosphate. ATP + D-Fructose <=> ADP + D-Fructose 6-phosphate (R00760, EC 2.7.1.4). Catalysed by fructokinase: Psuf_039960, scrK (Psuf_084670).

This pathway is Biosynthesis of nucleotide sugars - Phytohabitans suffuscus.
KEGG pathway psuu01250
Class: Pathway map

Modules complete in this genome:
* UDP-Glc biosynthesis, Glc => UDP-Glc (M00549)
* dTDP-L-Rha biosynthesis, Glc-1P => dTDP-L-Rha (M00793)
* UDP-L-FucNAc biosynthesis, UDP-GlcNAc => UDP-L-FucNAc (M00923)
* UDP-GlcNAc biosynthesis, prokaryotes, Fru-6P => UDP-GlcNAc (M00909)
* UDP-MurNAc biosynthesis, Fru-6P => UDP-MurNAc (M00995)
* GDP-D-Rha4N biosynthesis, Fru-6P => GDP-D-Rha4N (M01006)
* GDP-Man biosynthesis, Fru-6P => GDP-Man (M01000)
